One subsystem of Path2Models BMID000000140966, a genome-scale metabolic model of Chloroflexus aurantiacus (strain ATCC 29366 / DSM 635 / J-10-fl): 1 reaction and 1 gene.
The model assigns no subsystems; reactions are grouped by the KEGG pathway of their KEGG reaction, so a group may be only a fragment of its pathway. Arrows are two-way because the pipeline did not curate directions.

1. 3-beta-hydroxysteroid dehydrogenase, EC 1.1.1.-, 1.1.1.145
   H(+) + NADH(2-) + campest-4-en-3-one ⇌ campest-4-en-3beta-ol + NAD(+)  (intracellular)
   Genes: MetaCyc_GIXU_3582_MONOMER
   KEGG R07428

Subsystem: Brassinosteroid biosynthesis